2015_06_04_meoh_model (marichards/methanococcus): Pyruvate metabolism
Organism: an organism or community that the file does not name
5 reactions and 11 genes.
The model file names no subsystems; reactions are grouped by the subsystem or pathway that their identifiers have in BiGG, VMH, KEGG or MetaCyc, so a group may be only a fragment of its pathway.

- H2O + ATP + Pyruvate → H + Phosphate + Phosphoenolpyruvate + AMP in the cytosol. ATP:pyruvate,water phosphotransferase (EC 2.7.9.2), encoded by mmp1094.
- CoA + Pyruvate → Acetyl-CoA + Formate in the cytosol. Acetyl-CoA:formate C-acetyltransferase (EC 2.3.1.54), encoded by mmp0580.
- CoA + 5-Methyl-H4MPT + 0.5 H2 + CO ⇌ H + Acetyl-CoA + H4MPT in the cytosol. Acetyl-CoA synthase (EC 6.2.1.1), encoded by mmp0979 and mmp0980 and mmp0981 and mmp0982 and mmp0983 and mmp0984 and mmp0985.
- H + NADPH + Oxaloacetate → NADP + L-Malate in the cytosol. (S)-Malate:NADP+ oxidoreductase (EC 1.1.1.82), encoded by mmp0645.
- H2O + NAD + L-Lactaldehyde ⇌ 2 H + NADH + L-Lactate in the cytosol. (S)-lactaldehyde:NAD+ oxidoreductase (EC 1.2.1.21, 1.2.1.22), encoded by mmp1487.

Genes: mmp1094, mmp0580, mmp0645, mmp1487, mmp0979, mmp0980, mmp0981, mmp0982, mmp0983, mmp0984, mmp0985